GCA_001729785.1 (dienerlab/2026_strain_course): glycolysis IV (plant cytosol)
Organism: an organism or community that the file does not name
37 reactions and 24 genes.

reaction | equation | compartment | EC | gene rule | PMID
2-phospho-D-glycerate hydro-lyase (phosphoenolpyruvate-forming) | 2-Phospho-D-glycerate <=> H2O + Phosphoenolpyruvate | cytosol | 4.2.1.11 | CP017183_1_3429 | -
ATP:pyruvate 2-O-phosphotransferase | H+ + ADP + Phosphoenolpyruvate => Pyruvate + ATP | cytosol | 2.7.1.40 | CP017183_1_1832 or CP017183_1_2597 | -
GTP:pyruvate 2-O-phosphotransferase | H+ + Phosphoenolpyruvate + GDP => Pyruvate + GTP | cytosol | 2.7.1.40 | CP017183_1_1832 or CP017183_1_2597 | -
CTP:pyruvate 2-O-phosphotransferase | H+ + Phosphoenolpyruvate + CDP => Pyruvate + CTP | cytosol | 2.7.1.40 | CP017183_1_1832 or CP017183_1_2597 | -
CTP:D-fructose-6-phosphate 1-phosphotransferase | CTP + D-fructose-6-phosphate => H+ + CDP + D-fructose-1,6-bisphosphate | cytosol | 2.7.1.11 | CP017183_1_1777 or CP017183_1_4217 | -
D-fructose-1,6-bisphosphate D-glyceraldehyde-3-phosphate-lyase (glycerone-phosphate-forming) | D-fructose-1,6-bisphosphate <=> Glycerone-phosphate + Glyceraldehyde3-phosphate | cytosol | 4.1.2.13 | CP017183_1_2825 or CP017183_1_328 or CP017183_1_3561 or CP017183_1_3760 | -
D-glyceraldehyde-3-phosphate aldose-ketose-isomerase | Glyceraldehyde3-phosphate <=> Glycerone-phosphate | cytosol | 5.3.1.1 | CP017183_1_4213 | -
Sedoheptulose 1,7-bisphosphate D-glyceraldehyde-3-phosphate-lyase | Sedoheptulose 1,7-bisphosphate <=> Glycerone-phosphate + D-Erythrose4-phosphate | cytosol | 4.1.2.13 | CP017183_1_2825 or CP017183_1_328 or CP017183_1_3561 or CP017183_1_3760 | -
D-Fructose 1-phosphate D-glyceraldehyde-3-phosphate-lyase | D-fructose-1-phosphate <=> Glycerone-phosphate + D-Glyceraldehyde | cytosol | 4.1.2.13 | CP017183_1_2825 or CP017183_1_328 or CP017183_1_3561 or CP017183_1_3760 | -
beta-D-fructose-1,6-bisphosphate D-glyceraldehyde-3-phosphate-lyase (glycerone-phosphate-forming) | 1,6-di-O-phosphonato-beta-D-fructofuranose <=> Glycerone-phosphate + Glyceraldehyde3-phosphate | cytosol | 4.1.2.13 | CP017183_1_2825 or CP017183_1_328 or CP017183_1_3561 or CP017183_1_3760 | -
D-glyceraldehyde 3-phosphate:NADP+ oxidoreductase | H2O + NADP + Glyceraldehyde3-phosphate => 2 H+ + NADPH + 3-Phosphoglycerate | cytosol | 1.2.1.9 | CP017183_1_1105 or CP017183_1_2023 or CP017183_1_2067 or CP017183_1_2278 or CP017183_1_3573 or CP017183_1_3857 or CP017183_1_558 or CP017183_1_582 | -
ATP:3-phospho-D-glycerate 1-phosphotransferase | ATP + 3-Phosphoglycerate <=> ADP + 1,3-Bisphospho-D-glycerate | cytosol | 2.7.2.3 | CP017183_1_3562 | -
D-Glyceraldehyde-3-phosphate:NAD+ oxidoreductase(phosphorylating) | Phosphate + NAD + Glyceraldehyde3-phosphate <=> H+ + NADH + 1,3-Bisphospho-D-glycerate | cytosol | 1.2.1.12 | CP017183_1_1731 or CP017183_1_2523 or CP017183_1_3563 | -
2-Phospho-D-glycerate 2,3-phosphomutase | 2-Phospho-D-glycerate <=> 3-Phosphoglycerate | cytosol | 5.4.2.12 | CP017183_1_1261 or CP017183_1_150 | -
CTP:Sedoheptulose 7-phosphate 1-phosphotransferase | CTP + Sedoheptulose7-phosphate => H+ + CDP + Sedoheptulose 1,7-bisphosphate | cytosol | 2.7.1.11 | CP017183_1_1777 or CP017183_1_4217 | -
CTP:D-Tagatose 6-phosphate 1-phosphotransferase | CTP + D-Tagatose 6-phosphate => H+ + CDP + D-Tagatose 1,6-biphosphate | cytosol | 2.7.1.11 | CP017183_1_1777 or CP017183_1_4217 | -
CTP:D-fructose-6-phosphate 1-phosphotransferase | CTP + 6-O-phosphonato-beta-D-fructofuranose => H+ + CDP + 1,6-di-O-phosphonato-beta-D-fructofuranose | cytosol | 2.7.1.11 | CP017183_1_1777 or CP017183_1_4217 | -
UTP:pyruvate 2-O-phosphotransferase | H+ + UDP + Phosphoenolpyruvate => Pyruvate + UTP | cytosol | 2.7.1.40 | CP017183_1_1832 or CP017183_1_2597 | -
UTP:D-fructose-6-phosphate 1-phosphotransferase | UTP + D-fructose-6-phosphate => H+ + UDP + D-fructose-1,6-bisphosphate | cytosol | 2.7.1.11 | CP017183_1_1777 or CP017183_1_4217 | -
UTP:Sedoheptulose 7-phosphate 1-phosphotransferase | UTP + Sedoheptulose7-phosphate => H+ + UDP + Sedoheptulose 1,7-bisphosphate | cytosol | 2.7.1.11 | CP017183_1_1777 or CP017183_1_4217 | -
UTP:D-Tagatose 6-phosphate 1-phosphotransferase | UTP + D-Tagatose 6-phosphate => H+ + UDP + D-Tagatose 1,6-biphosphate | cytosol | 2.7.1.11 | CP017183_1_1777 or CP017183_1_4217 | -
UTP:D-fructose-6-phosphate 1-phosphotransferase | UTP + 6-O-phosphonato-beta-D-fructofuranose => H+ + UDP + 1,6-di-O-phosphonato-beta-D-fructofuranose | cytosol | 2.7.1.11 | CP017183_1_1777 or CP017183_1_4217 | -
ITP:pyruvate 2-O-phosphotransferase | H+ + Phosphoenolpyruvate + IDP => Pyruvate + ITP | cytosol | 2.7.1.40 | CP017183_1_1832 or CP017183_1_2597 | -
ITP:D-fructose-6-phosphate 1-phosphotransferase | ITP + D-fructose-6-phosphate => H+ + IDP + D-fructose-1,6-bisphosphate | cytosol | 2.7.1.11 | CP017183_1_1777 or CP017183_1_4217 | -
ITP:Sedoheptulose 7-phosphate 1-phosphotransferase | ITP + Sedoheptulose7-phosphate => H+ + IDP + Sedoheptulose 1,7-bisphosphate | cytosol | 2.7.1.11 | CP017183_1_1777 or CP017183_1_4217 | -
ITP:D-Tagatose 6-phosphate 1-phosphotransferase | ITP + D-Tagatose 6-phosphate => H+ + IDP + D-Tagatose 1,6-biphosphate | cytosol | 2.7.1.11 | CP017183_1_1777 or CP017183_1_4217 | -
ITP:D-fructose-6-phosphate 1-phosphotransferase | ITP + 6-O-phosphonato-beta-D-fructofuranose => H+ + IDP + 1,6-di-O-phosphonato-beta-D-fructofuranose | cytosol | 2.7.1.11 | CP017183_1_1777 or CP017183_1_4217 | -
dATP:pyruvate 2-O-phosphotransferase | H+ + Phosphoenolpyruvate + dADP => Pyruvate + dATP | cytosol | 2.7.1.40 | CP017183_1_1832 or CP017183_1_2597 | -
dGTP:pyruvate 2-O-phosphotransferase | H+ + Phosphoenolpyruvate + dGDP => Pyruvate + dGTP | cytosol | 2.7.1.40 | CP017183_1_1832 or CP017183_1_2597 | -
NTP:pyruvate O2-phosphotransferase | H+ + Phosphoenolpyruvate + NDP => Pyruvate + NTP | cytosol | 2.7.1.40 | CP017183_1_1832 or CP017183_1_2597 | -
ATP:D-fructose-6-phosphate 1-phosphotransferase | ATP + D-fructose-6-phosphate => H+ + ADP + D-fructose-1,6-bisphosphate | cytosol | 2.7.1.11 | CP017183_1_1777 or CP017183_1_4217 | -
diphosphate:D-fructose-6-phosphate 1-phosphotransferase | PPi + D-fructose-6-phosphate => Phosphate + H+ + D-fructose-1,6-bisphosphate | cytosol | 2.7.1.90 | CP017183_1_4217 | -
ATP:Sedoheptulose 7-phosphate 1-phosphotransferase | ATP + Sedoheptulose7-phosphate => H+ + ADP + Sedoheptulose 1,7-bisphosphate | cytosol | 2.7.1.11 | CP017183_1_1777 or CP017183_1_4217 | -
ATP:D-tagatose-6-phosphate 1-phosphotransferase | ATP + D-Tagatose 6-phosphate => H+ + ADP + D-Tagatose 1,6-biphosphate | cytosol | 2.7.1.11 | CP017183_1_1777 or CP017183_1_4217 | -
3-Phospho-D-erythronate hydro-lyase | 3-Phospho-D-erythronate <=> H2O + Phosphoenol-4-deoxy-3-tetrulosonate | cytosol | 4.2.1.11 | CP017183_1_3429 | -
diphosphate:beta-D-fructose-6-phosphate 1-phosphotransferase | PPi + 6-O-phosphonato-beta-D-fructofuranose => Phosphate + H+ + 1,6-di-O-phosphonato-beta-D-fructofuranose | cytosol | 2.7.1.90 | CP017183_1_4217 | -
ATP:D-fructose-6-phosphate 1-phosphotransferase | ATP + 6-O-phosphonato-beta-D-fructofuranose => H+ + ADP + 1,6-di-O-phosphonato-beta-D-fructofuranose | cytosol | 2.7.1.11 | CP017183_1_1777 or CP017183_1_4217 | -

Genes: CP017183_1_1832, CP017183_1_2597, CP017183_1_3429, CP017183_1_1777, CP017183_1_4217, CP017183_1_4213, CP017183_1_1105, CP017183_1_2023, CP017183_1_2067, CP017183_1_2278, CP017183_1_3573, CP017183_1_3857, CP017183_1_558, CP017183_1_582, CP017183_1_1731, CP017183_1_2523, CP017183_1_3563, CP017183_1_2825, CP017183_1_328, CP017183_1_3561, CP017183_1_3760, CP017183_1_3562, CP017183_1_1261, CP017183_1_150